MetaCyc:L-phenylalanine biosynthesis III (cytosolic, plants) in an organism or community that the file does not name
Subsystem of Model Exported from COBRA Toolbox (emilpaulitz/PCM), a genome-scale metabolic model of an organism or community that the file does not name. It holds 8 reactions and 4 genes.

1. prephenate hydro-lyase (decarboxylating; phenylpyruvate-forming), EC 4.2.1.91, 4.2.1.51
   H+, proton + Prephenate + 64.8142 prot_G00292 -> H2O, water + Phenylpyruvate + CO2, carbon dioxide  (chloroplast)
   Genes: ATAre_6_1G17040

2. prephenate hydro-lyase (decarboxylating; phenylpyruvate-forming) (reversible), EC 4.2.1.91, 4.2.1.51
   H2O, water + Phenylpyruvate + CO2, carbon dioxide + 1.70005 prot_G00292 -> H+, proton + Prephenate  (chloroplast)
   Genes: ATAre_6_1G17040

3. prephenate hydro-lyase (decarboxylating; phenylpyruvate-forming), EC 4.2.1.91, 4.2.1.51
   H+, proton + Prephenate + 66.7292 prot_G00420 -> H2O, water + Phenylpyruvate + CO2, carbon dioxide  (chloroplast)
   Genes: ATAre_6_2G26930

4. prephenate hydro-lyase (decarboxylating; phenylpyruvate-forming) (reversible), EC 4.2.1.91, 4.2.1.51
   H2O, water + Phenylpyruvate + CO2, carbon dioxide + 1.75027 prot_G00420 -> H+, proton + Prephenate  (chloroplast)
   Genes: ATAre_6_2G26930

5. prephenate hydro-lyase (decarboxylating; phenylpyruvate-forming), EC 4.2.1.91, 4.2.1.51
   H+, proton + Prephenate + 61.1146 prot_G00736 -> H2O, water + Phenylpyruvate + CO2, carbon dioxide  (chloroplast)
   Genes: ATAre_6_3G16850

6. prephenate hydro-lyase (decarboxylating; phenylpyruvate-forming) (reversible), EC 4.2.1.91, 4.2.1.51
   H2O, water + Phenylpyruvate + CO2, carbon dioxide + 1.60301 prot_G00736 -> H+, proton + Prephenate  (chloroplast)
   Genes: ATAre_6_3G16850

7. prephenate hydro-lyase (decarboxylating; phenylpyruvate-forming), EC 4.2.1.91, 4.2.1.51
   H+, proton + Prephenate + 66.4184 prot_G01329 -> H2O, water + Phenylpyruvate + CO2, carbon dioxide  (chloroplast)
   Genes: ATAre_6_5G29350

8. prephenate hydro-lyase (decarboxylating; phenylpyruvate-forming) (reversible), EC 4.2.1.91, 4.2.1.51
   H2O, water + Phenylpyruvate + CO2, carbon dioxide + 1.74212 prot_G01329 -> H+, proton + Prephenate  (chloroplast)
   Genes: ATAre_6_5G29350

Genes: ATAre_6_1G17040, ATAre_6_2G26930, ATAre_6_3G16850, ATAre_6_5G29350